Pathway: Pantothenate and CoA biosynthesis - Pseudomonas sp. Lz4W
KEGG pathway pslz00770
Organism: Pseudomonas sp. Lz4W (Prokaryotes > Bacteria > other Gammaproteobacteria > Pseudomonas)
Projected from a reference pathway through KEGG orthologs, so not all of it need apply to this organism.
Only part of this genome's gene assignments is listed here.
Class: Metabolism > Metabolism of cofactors and vitamins

## Reactions
  L-Valine <=> 3-Methyl-2-oxobutanoic acid. L-Valine + 2-Oxoglutarate <=> 3-Methyl-2-oxobutanoic acid + L-Glutamate (R01214, EC 2.6.1.42). Catalysed by branched-chain amino acid aminotransferase: B195_020595.
